panGardnerella_vaginalis (korem-lab/pymgpipe): Methionine and cysteine metabolism
Organism: Gardnerella vaginalis
11 reactions.

reaction | equation | compartment | EC | gene rule | PMID
5MTHCYST: Methyltransferase | 5 Methyltetrahydropteroyltri L glutamate + S-Adenosyl-L-homocysteine + H+ <=> S-Adenosyl-L-methionine + Tetrahydropteroyltri L glutamate | cytosol | - | - | -
AHC: Adenosylhomocysteinase | S-Adenosyl-L-homocysteine + H2O <=> Adenosine + L-homocysteine | cytosol | - | - | -
METSr: 5-MethyltetrahydrofolateL-homocysteine S-methyltransferase | 5-Methyltetrahydrofolate + L-homocysteine <=> H+ + L-methionine + 5,6,7,8-Tetrahydrofolate | cytosol | - | - | -
METAT: Methionine Adenosyltransferase | ATP + H2O + L-methionine => S-Adenosyl-L-methionine + phosphate + Diphosphate | cytosol | 2.5.1.6 | - | -
MTHPTGHM: 5 methyltetrahydropteroyltriglutamate homocysteine S methyltransferase | 5 Methyltetrahydropteroyltri L glutamate + L-homocysteine => L-methionine + Tetrahydropteroyltri L glutamate | cytosol | - | - | -
AHCYSNS_r: S-adenosylhomocysteine nucleosidase reversible | S-Adenosyl-L-homocysteine + H2O <=> Adenine + S-Ribosyl-L-homocysteine | cytosol | 3.2.2.9 | - | -
RHCCE: S-ribosylhomocysteine cleavage enzyme | S-Ribosyl-L-homocysteine => 4,5-dihydroxy-2,3-pentanedione + L-homocysteine | cytosol | 4.4.1.21 | - | -
SERATi: Serine acetyltransferase (EC 2.3.1.30) | Acetyl-CoA + L-serine => O-Acetyl-L-serine + CoA | cytosol | - | - | -
CYSS: cysteine synthase | O-Acetyl-L-serine + Hydrogen sulfide => Acetate + L-cysteine + H+ | cytosol | 2.5.1.47, 2.5.1.65 | - | -
CYSS3r: cysteine synthase (Thiosulfate) | O-Acetyl-L-serine + Reduced thioredoxin + thiosulfate(2-) <=> Acetate + L-cysteine + H+ + Sulfite + Oxidized thioredoxin | cytosol | - | - | -
r0060: L-Serine Ammonia-Lyase Ec:4.3.1.17 | L-serine => Ammonium + Pyruvate | cytosol | - | - | -